Cardiolipin Biosynthesis CL(i-12:0/a-25:0/i-17:0/i-13:0) (SMP0050942, PW051850)

Organism: Homo sapiens
Category: Disease

Summary:
Cardiolipin (CL) is an important component of the inner mitochondrial membrane where it constitutes about 20% of the total lipid composition. It is essential for the optimal function of numerous enzymes that are involved in mitochondrial energy metabolism. (Wikipedia) Cardiolipin biosynthesis occurs mainly in the mitochondria, but there also exists an alternative synthesis route for CDP-diacylglycerol that takes place in the endoplasmic reticulum. This second route may supplement this pathway. All membrane-localized enzymes are coloured dark green in the image. First, dihydroxyacetone phosphate (or glycerone phosphate) from glycolysis is used by the cytosolic enzyme glycerol-3-phosphate dehydrogenase [NAD(+)] to synthesize sn-glycerol 3-phosphate. Second, the mitochondrial outer membrane enzyme glycerol-3-phosphate acyltransferase esterifies an acyl-group to the sn-1 position of sn-glycerol 3-phosphate to form 1-acyl-sn-glycerol 3-phosphate (lysophosphatidic acid or LPA). Third, the enzyme 1-acyl-sn-glycerol-3-phosphate acyltransferase converts LPA into phosphatidic acid (PA or 1,2-diacyl-sn-glycerol 3-phosphate) by esterifying an acyl-group to the sn-2 position of the glycerol backbone. PA is then transferred to the inner mitochondrial membrane to continue cardiolipin synthesis. Fourth, magnesium-dependent phosphatidate cytidylyltransferase catalyzes the conversion of PA into CDP-diacylglycerol. Fifth, CDP-diacylglycerol--glycerol-3-phosphate 3-phosphatidyltransferase synthesizes phosphatidylglycerophosphate (PGP). Sixth, phosphatidylglycerophosphatase and protein-tyrosine phosphatase dephosphorylates PGP to form phosphatidylglycerol (PG). Last, cardiolipin synthase catalyzes the synthesis of cardiolipin by transferring a phosphatidyl group from a second CDP-diacylglycerol to PG. It requires a divalent metal cation cofactor. Newly synthesized cardiolipins undergo remodeling, a process carried out by the enzyme tafazzin. A mutated tafazzin gene disrupts this post-synthetic remodeling and causes Barth syndrome (BTHS), an X-linked human disease (PMID: 16973164). BTHS patients seem to lack acyl specificity and consequently, many potential cardiolipin species can exist (PMID: 16226238).

Reactions:
1. NADH + Dihydroxyacetone phosphate + Hydrogen Ion => NAD + Glycerol 3-phosphate; enzyme: Glycerol-3-phosphate dehydrogenase [NAD(+)], cytoplasmic (GPD1)
2. Isododecanoyl-CoA + Glycerol 3-phosphate => Coenzyme A + LPA(i-12:0/0:0); enzyme: Glycerol-3-phosphate acyltransferase 1, mitochondrial (GPAM)
3. LPA(i-12:0/0:0) + Anteisopentacosanoyl-CoA => Coenzyme A + PA(i-12:0/a-25:0); enzyme: 1-acyl-sn-glycerol-3-phosphate acyltransferase epsilon (AGPAT5)
4. PA(i-12:0/a-25:0) + Cytidine triphosphate => CDP-DG(i-12:0/a-25:0) + Pyrophosphate; enzyme: Phosphatidate cytidylyltransferase 2 (CDS2); EC 2.7.7.41
5. CDP-DG(i-12:0/a-25:0) + Glycerol 3-phosphate => Cytidine monophosphate + PGP(i-12:0/a-25:0); enzyme: CDP-diacylglycerol--glycerol-3-phosphate 3-phosphatidyltransferase, mitochondrial (PGS1); EC 2.7.8.5
6. Water + PGP(i-12:0/a-25:0) => PG(i-12:0/a-25:0) + Phosphate; enzyme: Phosphatidylglycerophosphatase and protein-tyrosine phosphatase 1 (PTPMT1)
7. PG(i-12:0/a-25:0) + CDP-DG(i-17:0/i-13:0) => Cytidine monophosphate + CL(i-12:0/a-25:0/i-17:0/i-13:0); enzyme: Cardiolipin synthase (CRLS1)

Linked pathways:
Glycolysis via Dihydroxyacetone phosphate

Proteins:
Phosphatidate cytidylyltransferase 2 (CDS2, O95674); Cardiolipin synthase (CRLS1, Q9UJA2); CDP-diacylglycerol--glycerol-3-phosphate 3-phosphatidyltransferase, mitochondrial (PGS1, Q32NB8); Glycerol-3-phosphate acyltransferase 1, mitochondrial (GPAM, Q9HCL2); Glycerol-3-phosphate dehydrogenase [NAD(+)], cytoplasmic (GPD1, P21695); Phosphatidylglycerophosphatase and protein-tyrosine phosphatase 1 (PTPMT1, Q8WUK0); 1-acyl-sn-glycerol-3-phosphate acyltransferase epsilon (AGPAT5, Q9NUQ2)

Metabolites:
Anteisopentacosanoyl-CoA; CDP-DG(i-12:0/a-25:0); CDP-DG(i-17:0/i-13:0); CL(i-12:0/a-25:0/i-17:0/i-13:0); Coenzyme A; Cytidine monophosphate; Cytidine triphosphate; Dihydroxyacetone phosphate; Glycerol 3-phosphate; Hydrogen Ion; Isododecanoyl-CoA; LPA(i-12:0/0:0); NAD; NADH; PA(i-12:0/a-25:0); PG(i-12:0/a-25:0); PGP(i-12:0/a-25:0); Phosphate; Pyrophosphate; Water

References:
PMID 16678169, PMID 21173190, PMID 22409430, PMID 18238778, PMID 16460752, PMID 24549054, PMID 7772607, PMID 14702039, PMID 17974005